Nitrogen metabolism - Staphylococcus aureus subsp. aureus JH9 (MRSA/VISA)
KEGG pathway saj00910
Organism: Staphylococcus aureus subsp. aureus JH9 (MRSA/VISA) (Prokaryotes > Bacteria > Bacilli > Staphylococcus)
Derived from the reference map by orthology, which does not show that the pathway is active here.
Class: Metabolism > Energy metabolism

The biological process of the nitrogen cycle is a complex interplay among different microorganisms catalyzing different reactions, where nitrogen is found in various oxidation states ranging from +5 in nitrate to -3 in ammonia. The core nitrogen cycle involves four reduction pathways and two oxidation pathways. Nitrogen fixation is the process of reducing atmospheric molecular nitrogen to ammonia, a biologically useful reduced form incorporated into amino acids and other vital compounds. The ability of fixing atmospheric nitrogen by the nitrogenase enzyme complex is present in restricted prokaryotes (diazotrophs). The other reduction pathways are assimilatory nitrate reduction and dissimilatory nitrate reduction both for conversion to ammonia, and denitrification. Denitrification is a respiration in which nitrate or nitrite is reduced as a terminal electron acceptor under low oxygen or anoxic conditions, producing gaseous nitrogen compounds (N2, NO and N2O) to the atmosphere. The two oxidation pathways are nitrification and anaerobic ammonium oxidation (anammox). Nitrification is the oxidation of ammonia (NH3) with oxygen into nitrite followed by the oxidation of nitrite into nitrate. The first step is performed by ammonia-oxidizing microorganisms (e.g., Nitrosomonas and Nitrosococcus) and the second step by nitrite-oxidizing microorganisms (e.g., Nitrobacter). Anammox is a biochemical process of oxidizing ammonium (NH4+) into dinitrogen gas (N2) using nitrite as an electron acceptor. It occurs in the anammoxosome, a membrane bound compartment inside the cytoplasm, of anammox bacteria (e.g., Planctomycetes).

## Assimilatory nitrate reduction, nitrate => ammonia (module M00531, partly present)
Step 1: Nitrate <=> Nitrite. Nitrite + Acceptor + H2O <=> Nitrate + Reduced acceptor (R00798, EC 1.7.99.-). Catalysed by nitrate reductase / nitrite oxidoreductase, beta subunit: SaurJH9_2420; nitrate reductase gamma subunit: SaurJH9_2418.
Step 2: Nitrite => Ammonia. Ammonia + 3 NAD+ + 2 H2O <=> Nitrite + 3 NADH + 3 H+ (R00787, EC 1.7.1.4). Catalysed by nitrite reductase [NAD(P)H] small subunit: SaurJH9_2423; nitrite reductase [NAD(P)H] large subunit: SaurJH9_2424. Alternatively: Ammonia + 3 NADP+ + 2 H2O <=> Nitrite + 3 NADPH + 3 H+ (R00789, EC 1.7.1.4). Catalysed by nitrite reductase [NAD(P)H] small subunit: SaurJH9_2423; nitrite reductase [NAD(P)H] large subunit: SaurJH9_2424.

## Further reactions
  Nitrate => Nitrite. Nitrate + Hydroquinone <=> Nitrite + Quinone + H2O (R09497, EC 1.7.5.1). Catalysed by nitrate reductase / nitrite oxidoreductase, beta subunit: SaurJH9_2420; nitrate reductase gamma subunit: SaurJH9_2418.
  Carbamoyl phosphate => Carbamate. ATP + Carbamate <=> ADP + Carbamoyl phosphate (R01395, EC 2.7.2.2). Catalysed by carbamate kinase: SaurJH9_1228, SaurJH9_2656.
  Ammonia => L-Glutamine. ATP + L-Glutamate + Ammonia <=> ADP + Orthophosphate + L-Glutamine (R00253, EC 6.3.1.2). Catalysed by glutamine synthetase: SaurJH9_1368.
  L-Glutamate <=> Ammonia. L-Glutamate + NAD+ + H2O <=> 2-Oxoglutarate + Ammonia + NADH + H+ (R00243, EC 1.4.1.2). Catalysed by glutamate dehydrogenase: SaurJH9_0958.
  L-Glutamate <=> Ammonia. L-Glutamate + NADP+ + H2O <=> 2-Oxoglutarate + Ammonia + NADPH + H+ (R00248, EC 1.4.1.13). Catalysed by glutamate synthase (NADPH) large chain: SaurJH9_0493; glutamate synthase (NADPH) small chain: SaurJH9_0494.
  L-Glutamine => L-Glutamate. 2 L-Glutamate + NADP+ <=> L-Glutamine + 2-Oxoglutarate + NADPH + H+ (R00114, EC 1.4.1.13). Catalysed by glutamate synthase (NADPH) large chain: SaurJH9_0493; glutamate synthase (NADPH) small chain: SaurJH9_0494.
  2-Nitropropane => Nitrite. Ethylnitronate + Oxygen + Reduced FMN <=> Acetaldehyde + Nitrite + FMN + H2O (R00025, EC 1.13.12.16). Catalysed by nitronate monooxygenase: SaurJH9_0919.
